Vitamin B2 metabolism in Escherichia coli 536
Subsystem of AGORA2 Escherichia coli 536, a genome-scale metabolic model of Escherichia coli 536, version 2.01. It holds 16 reactions and 24 genes.

- D-ribulose 5-phosphate(2-) => 3,4-dihydroxy-2-butanone 4-phosphate + Formate + proton in the cytosol. 3,4-Dihydroxy-2-butanone-4-phosphate synthase (EC 4.1.99.12), encoded by 362663.9.3175_6.peg.
- 4-(1-D-Ribitylamino)-5-aminouracil + 3,4-dihydroxy-2-butanone 4-phosphate => 6,7-Dimethyl-8-(1-D-ribityl)lumazine + 2 Water + hydrogenphosphate in the cytosol. riboflavin synthase (EC 2.5.1.9), encoded by 362663.9.472_8.peg.
- 2 6,7-Dimethyl-8-(1-D-ribityl)lumazine => 4-(1-D-Ribitylamino)-5-aminouracil + Riboflavin in the cytosol. riboflavin synthase (EC 2.5.1.9), encoded by 362663.9.1629_10.peg.
- CTP + Riboflavin <=> CDP + FMN + proton in the cytosol. CTP:riboflavin 5-phosphotransferase, encoded by WP_001298324.1.
- FMN + Water => hydrogenphosphate + Riboflavin in the cytosol. Acid Phosphatase (FMN) (EC 3.1.3.2), encoded by WP_000114251.1.
- ATP + Riboflavin => ADP + FMN + proton in the cytosol. Riboflavin Kinase (EC 2.7.1.26), encoded by 362663.9.24_19_17.peg.
- ATP + FMN + proton => Flavin adenine dinucleotide oxidized + Diphosphate in the cytosol. FMN Adenylyltransferase (EC 2.7.7.2), encoded by 362663.9.24_19_17.peg.
- FMN + proton + Nicotinamide adenine dinucleotide - reduced => Reduced FMN + Nicotinamide adenine dinucleotide in the cytosol. FMN reductase (EC 1.5.1.29), encoded by WP_001028104.1 or ECP_RS04785 or WP_001179442.1.
- 2,5-Diamino-6-(ribosylamino)-4-(3H)-pyrimidinone 5-phosphate + Water + proton => 5-Amino-6-(5-phosphoribosylamino)uracil + Ammonium in the cytosol. diaminohydroxyphosphoribosylaminopryrimidine deaminase (25drapp) (EC 3.5.4.26), encoded by 362663.9.471_2_5.peg.
- 5-Amino-6-(5-phosphoribosylamino)uracil + proton + Nicotinamide adenine dinucleotide phosphate - reduced => 5-Amino-6-(5-phosphoribitylamino)uracil + Nicotinamide adenine dinucleotide phosphate in the cytosol. 5-amino-6-(5-phosphoribosylamino)uracil reductase (EC 1.1.1.193), encoded by 362663.9.471_2_5.peg.
- 5-Amino-6-(5-phosphoribitylamino)uracil + Water => 4-(1-D-Ribitylamino)-5-aminouracil + hydrogenphosphate in the cytosol. pyrimidine phosphatase (EC 3.1.3.-), encoded by WP_001298457.1.
- 4 Fe2+ + 4 proton + O2 => 4 Fe3+ + 2 Water in the cytosol. Ferroxidase (EC 1.16.3.1), encoded by ECP_RS04165.
- GTP + 3 Water => 2,5-Diamino-6-hydroxy-4-(5-phosphoribosylamino)-pyrimidine + Formate + 2 proton + Diphosphate in the cytosol. GTP cyclohydrolase II (EC 3.5.4.25), encoded by 362663.9.1339.peg.
- 2,5-Diamino-6-hydroxy-4-(5-phosphoribosylamino)-pyrimidine + Water + proton => 5-Amino-6-(5-phosphoribosylamino)uracil + Ammonium in the cytosol. diaminohydroxyphosphoribosylaminopyrimidine deaminase (EC 3.5.4.26), encoded by (ECP_RS02365 and ECP_RS02365) or (WP_001296347.1 or ECP_RS14690).
- ATP + GTP => AMP + Guanosine 3-diphosphate 5-triphosphate + proton in the cytosol. GTP diphosphokinase (EC 2.7.6.5), encoded by ECP_RS14135 or ECP_RS19090 or WP_000226797.1.
- Water + NMN => hydrogenphosphate + N-Ribosylnicotinamide in the cytosol. 5-Nucleotidase (dTMP) (EC 3.1.3.35, 3.1.3.5, 3.1.3.89), encoded by (ECP_RS21135 or ECP_RS02700 or ECP_RS21150 or ECP_RS21140) or ECP_RS21845.